Murein Biosynthesis in an organism or community that the file does not name
Subsystem of SRR9220741.asm1 (Gibbons-Lab/2021_microbiome_course_data), a genome-scale metabolic model of an organism or community that the file does not name. It holds 6 reactions and 4 genes.
The model file names no subsystems; reactions are grouped by the subsystem or pathway that their identifiers have in BiGG, VMH, KEGG or MetaCyc, so a group may be only a fragment of its pathway.

- N-Acetyl-D-mannosamine + H2O + Phosphoenolpyruvate <=> N-Acetylneuraminate + Phosphate in the cytosol. N-Acetylneuraminate pyruvate-lyase (EC 2.5.1.56), no gene assigned.
- H2O + Two linked disacharide pentapeptide and tripeptide murein units (uncrosslinked, middle of chain) => D-Alanine + Two linked disacharide tetrapeptide and tripeptide murein units (uncrosslinked, middle of chain) in the periplasm. Murein D,D-carboxypeptidase (murein5p3p) (periplasm) (EC 3.4.16.4), no gene assigned.
- 2 Undecaprenyl-diphospho-N-acetylmuramoyl-(N-acetylglucosamine)-L-ala-D-glu-meso-2,6-diaminopimeloyl-D-ala-D-ala [cytosol] => 2 H+ [cytosol] + Two linked disacharide pentapeptide murein units (uncrosslinked, middle of chain) [periplasm] + 2 Undecaprenyl diphosphate [cytosol]. Murein polymerizing transglycosylase, encoded by k141_18_34 or k141_25_217 or k141_25_63 or k141_35_48 or (k141_18_34 and k141_35_48) or (k141_25_217 and k141_35_48).
- Two linked disacharide pentapeptide murein units (uncrosslinked, middle of chain) => D-Alanine + Two disacharide linked murein units, pentapeptide crosslinked tetrapeptide (A2pm->D-ala) (middle of chain) in the periplasm. Murein crosslinking transpeptidase 1A:(A2pm->D-ala) (periplasm), encoded by k141_18_34 or k141_25_217 or k141_25_63.
- H2O + Two disacharide linked murein units, pentapeptide crosslinked tetrapeptide (A2pm->D-ala) (middle of chain) => D-Alanyl-D-alanine + Two disacharide linked murein units, tripeptide crosslinked tetrapeptide (A2pm->D-ala) (middle of chain) in the periplasm. Murein L,D-carboxypeptidase (murein5px4p) (periplasm) (EC 3.4.17.13), no gene assigned.
- Two linked disacharide pentapeptide murein units (uncrosslinked, middle of chain) => D-Alanyl-D-alanine + Two disacharide linked murein units, pentapeptide corsslinked tripeptide (A2pm->A2pm) (middle of chain) in the periplasm. Murein crosslinking transpeptidase 1B:(A2pm->A2pm) (periplasm), encoded by k141_18_34 or k141_25_217 or k141_25_63.

Genes: k141_18_34, k141_25_217, k141_25_63, k141_35_48